A KEGG organism pathway
Organism: Delftia sp. UGAL515B_04 (Prokaryotes > Bacteria > Betaproteobacteria > Delftia)
Derived from the reference map by orthology, which does not show that the pathway is active here.
Only part of this genome's gene assignments is listed here.

## Reaction sequence 1 (genes listed for only part of it)
1. IMP => N6-(1,2-Dicarboxyethyl)-AMP. Reaction R01135.
2. N6-(1,2-Dicarboxyethyl)-AMP => AMP. N6-(1,2-Dicarboxyethyl)-AMP <=> Fumarate + AMP (R01083, EC 4.3.2.2). Catalysed by adenylosuccinate lyase: purB (OK021_04205).
3. AMP <=> ADP. Reaction R00127 or R00333.
4. ADP <=> ATP. ATP + NDP <=> ADP + Nucleoside triphosphate (R00331, EC 2.7.4.6). Catalysed by nucleoside-diphosphate kinase: ndk (OK021_14490).

## Reaction sequence 2 (genes listed for only part of it)
1. ADP => dADP. Reaction R02017.
2. dADP <=> dATP. ATP + dADP <=> ADP + dATP (R01137, EC 2.7.4.6). Catalysed by nucleoside-diphosphate kinase: ndk.
3. New starting compound: GDP => dGDP. Reaction R02019.
4. dGDP <=> dGTP. ATP + dGDP <=> ADP + dGTP (R01857, EC 2.7.4.6). Catalysed by nucleoside-diphosphate kinase: ndk.
5. New starting compound: CDP => dCDP. Reaction R02024.
6. dCDP <=> dCTP. ATP + dCDP <=> ADP + dCTP (R02326, EC 2.7.4.6). Catalysed by nucleoside-diphosphate kinase: ndk.
7. New starting compound: UDP <=> dUDP. Reaction R02018.
8. dUDP <=> dUTP. ATP + dUDP <=> ADP + dUTP (R02331, EC 2.7.4.6). Catalysed by nucleoside-diphosphate kinase: ndk.

## Reaction sequence 3 (genes listed for only part of it)
1. UDP <=> dUDP. Reaction R02018.
2. dUDP <=> dUTP. Reaction R02331 (ndk), as in step 8 of reaction sequence 2.
3. dUTP => dUMP. dUTP + H2O <=> dUMP + Diphosphate (R02100, EC 3.6.1.23). Catalysed by dUTP diphosphatase: dut (OK021_13890).
4. dUMP => dTMP. Reaction R02101 or R06613.
5. dTMP => dTDP. ATP + dTMP <=> ADP + dTDP (R02094, EC 2.7.4.9). Catalysed by dTMP kinase: tmk (OK021_22490).
6. dTDP <=> dTTP. ATP + dTDP <=> ADP + dTTP (R02093, EC 2.7.4.6). Catalysed by nucleoside-diphosphate kinase: ndk.

## Reaction sequence 4 (genes listed for only part of it)
1. IMP => Xanthosine 5'-phosphate. Reaction R01130.
2. Xanthosine 5'-phosphate => GMP. ATP + Xanthosine 5'-phosphate + Ammonia <=> AMP + Diphosphate + GMP (R01230, EC 6.3.5.2). Catalysed by GMP synthase (glutamine-hydrolysing): guaA (OK021_23970). Alternatively: ATP + Xanthosine 5'-phosphate + L-Glutamine + H2O <=> AMP + Diphosphate + GMP + L-Glutamate (R01231, EC 6.3.5.2). Catalysed by GMP synthase (glutamine-hydrolysing): guaA.
3. GMP <=> GDP. Reaction R00332.
4. GDP <=> GTP. ATP + GDP <=> ADP + GTP (R00330, EC 2.7.4.6). Catalysed by nucleoside-diphosphate kinase: ndk.

## Reaction sequence 5 (genes listed for only part of it)
1. UMP <=> UDP. ATP + UMP <=> ADP + UDP (R00158, EC 2.7.4.22). Catalysed by uridylate kinase: pyrH (OK021_14880).
2. UDP <=> UTP. ATP + UDP <=> ADP + UTP (R00156, EC 2.7.4.6). Catalysed by nucleoside-diphosphate kinase: ndk.
3. UTP => CTP. Reaction R00571 or R00573.
4. CTP <=> CDP. ATP + CDP <=> ADP + CTP (R00570, EC 2.7.4.6). Catalysed by nucleoside-diphosphate kinase: ndk.

## Further reactions
IMP => Inosine. IMP + H2O <=> Inosine + Orthophosphate (R01126, EC 3.1.3.5). Catalysed by 5'/3'-nucleotidase: surE (OK021_14460).
AMP => Adenosine. AMP + H2O <=> Adenosine + Orthophosphate (R00183, EC 3.1.3.5). Catalysed by 5'/3'-nucleotidase: surE.
Hypoxanthine => Xanthine. Hypoxanthine + NAD+ + H2O <=> Xanthine + NADH + H+ (R01768, EC 1.17.1.4). Catalysed by xanthine dehydrogenase YagT iron-sulfur-binding subunit: paoA (OK021_20165).
GMP => Guanosine. GMP + H2O <=> Guanosine + Orthophosphate (R01227, EC 3.1.3.5). Catalysed by 5'/3'-nucleotidase: surE.
Adenine <=> AMP. AMP + Diphosphate <=> Adenine + 5-Phospho-alpha-D-ribose 1-diphosphate (R00190, EC 2.4.2.7). Catalysed by adenine phosphoribosyltransferase: OK021_05565.
dGMP => Deoxyguanosine. dGMP + H2O <=> Deoxyguanosine + Orthophosphate (R01968, EC 3.1.3.5). Catalysed by 5'/3'-nucleotidase: surE.
Uracil => UMP. UMP + Diphosphate <=> Uracil + 5-Phospho-alpha-D-ribose 1-diphosphate (R00966, EC 2.4.2.9). Catalysed by uracil phosphoribosyltransferase: upp (OK021_21520); pyrimidine operon attenuation protein / uracil phosphoribosyltransferase: pyrR (OK021_00260).
UMP => Uridine. UMP + H2O <=> Uridine + Orthophosphate (R00963, EC 3.1.3.5). Catalysed by 5'/3'-nucleotidase: surE.
CMP => Cytidine. CMP + H2O <=> Cytidine + Orthophosphate (R00511, EC 3.1.3.5). Catalysed by 5'/3'-nucleotidase: surE.
dUMP => dUDP. ATP + dUMP <=> ADP + dUDP (R02098, EC 2.7.4.9). Catalysed by dTMP kinase: tmk.
dUMP => Deoxyuridine. dUMP + H2O <=> Deoxyuridine + Orthophosphate (R02102, EC 3.1.3.5). Catalysed by 5'/3'-nucleotidase: surE.
dCMP => Deoxycytidine. dCMP + H2O <=> Deoxycytidine + Orthophosphate (R01664, EC 3.1.3.5). Catalysed by 5'/3'-nucleotidase: surE.
dCTP => dUTP. dCTP + H2O <=> dUTP + Ammonia (R02325, EC 3.5.4.13). Catalysed by dCTP deaminase: dcd (OK021_27860).
dTMP => Thymidine. dTMP + H2O <=> Thymidine + Orthophosphate (R01569, EC 3.1.3.5). Catalysed by 5'/3'-nucleotidase: surE.
Xanthosine 5'-phosphate => Xanthosine. Xanthosine 5'-phosphate + H2O <=> Xanthosine + Orthophosphate (R02719, EC 3.1.3.5). Catalysed by 5'/3'-nucleotidase: surE.
dIDP <=> dITP. ATP + dIDP <=> ADP + dITP (R03530, EC 2.7.4.6). Catalysed by nucleoside-diphosphate kinase: ndk.
2'-Deoxyinosine 5'-phosphate => Deoxyinosine. 2'-Deoxyinosine 5'-phosphate + H2O <=> Deoxyinosine + Orthophosphate (R12958, EC 3.1.3.5). Catalysed by 5'/3'-nucleotidase: surE.
IDP <=> ITP. ATP + IDP <=> ADP + ITP (R00722, EC 2.7.4.6). Catalysed by nucleoside-diphosphate kinase: ndk.
dAMP => Deoxyadenosine. dAMP + H2O <=> Deoxyadenosine + Orthophosphate (R02088, EC 3.1.3.5). Catalysed by 5'/3'-nucleotidase: surE.

Name of this pathway: Nucleotide metabolism - Delftia sp. UGAL515B_04
KEGG pathway delu01232
Class: Pathway map

## Modules complete in this genome
Adenine ribonucleotide biosynthesis, IMP => ADP,ATP (M00049)
